AGORA2 Anaerotruncus nov ERR2221396: Pyrimidine synthesis
Organism: Anaerotruncus nov ERR2221396
12 reactions and 19 genes.

1. Carbamoyl-Phosphate Synthase (Glutamine-Hydrolysing), EC 6.3.5.5
   2 ATP + L-glutamine + H2O + Bicarbonate → 2 ADP + Carbamoyl phosphate + L-glutamate + 2 H+ + phosphate  (cytosol)
   Genes: ERR2221396.contigs.RAST.CDS.3388 and ERR2221396.contigs.RAST.CDS.3387

2. aspartate carbamoyltransferase, EC 2.1.3.2
   L-aspartate + Carbamoyl phosphate → N-Carbamoyl-L-aspartate + H+ + phosphate  (cytosol)
   Genes: ERR2221396.contigs.RAST.CDS.3208 or ERR2221396.contigs.RAST.CDS.3209

3. Dihydroorotase, EC 3.5.2.3
   (S)-dihydroorotate + H2O ⇌ N-Carbamoyl-L-aspartate + H+  (cytosol)
   Genes: ERR2221396.contigs.RAST.CDS.3385

4. CTP Synthase (Glutamine), EC 6.3.4.2
   ATP + L-glutamine + H2O + UTP → ADP + CTP + L-glutamate + 2 H+ + phosphate  (cytosol)
   Genes: ERR2221396.contigs.RAST.CDS.3330

5. dihydoorotic acid dehydrogenase (quinone8), EC 1.3.5.2
   (S)-dihydroorotate + Ubiquinone-8 → Orotate + Ubiquinol-8  (cytosol)
   Genes: (ERR2221396.contigs.RAST.CDS.696 or ERR2221396.contigs.RAST.CDS.2768) and ERR2221396.contigs.RAST.CDS.697

6. Orotidine-5-phosphate pyrophosphate phosphoribosyltransferase, EC 2.4.2.10
   Orotate + 5-Phospho-alpha-D-ribose 1-diphosphate → Orotidine 5-phosphate + Diphosphate  (cytosol)
   Genes: ERR2221396.contigs.RAST.CDS.2249

7. Orotidine-5-Phosphate Decarboxylase, EC 4.1.1.23
   H+ + Orotidine 5-phosphate → CO2 + UMP  (cytosol)
   Genes: ERR2221396.contigs.RAST.CDS.3386

8. dihydroorotic acid (menaquinone-8), EC 1.3.5.2
   (S)-dihydroorotate + Menaquinone 8 → Menaquinol 8 + Orotate  (cytosol)
   Genes: (ERR2221396.contigs.RAST.CDS.696 or ERR2221396.contigs.RAST.CDS.2768) and ERR2221396.contigs.RAST.CDS.697

9. Uridine Kinase (ATP:Uridine), EC 2.7.1.213, 2.7.1.48
   ATP + Uridine → ADP + H+ + UMP  (cytosol)
   Genes: ERR2221396.contigs.RAST.CDS.1433

10. uridine kinase (GTP:Uridine), EC 2.7.1.48
   GTP + Uridine → GDP + H+ + UMP  (cytosol)
   Genes: ERR2221396.contigs.RAST.CDS.1433

11. uridine kinase (ITP:Uridine), EC 2.7.1.48
   ITP(3-) + Uridine → H+ + IDP(3-) + UMP  (cytosol)
   Genes: ERR2221396.contigs.RAST.CDS.1433

12. yUMP synthetase, EC 4.2.1.70
   alpha-D-Ribose 5-phosphate + uracil ⇌ H2O + Pseudouridine 5-phosphate  (cytosol)
   Genes: (ERR2221396.contigs.RAST.CDS.2722 and ERR2221396.contigs.RAST.CDS.496) or (ERR2221396.contigs.RAST.CDS.3372 and unknown genes and ERR2221396.contigs.RAST.CDS.3280 and unknown gene and (ERR2221396.contigs.RAST.CDS.2278 or ERR2221396.contigs.RAST.CDS.2248 or ERR2221396.contigs.RAST.CDS.1413))